KBase model GCF_000818035.1: Pyruvate metabolism
Organism: Neisseria elongata subsp. glycolytica ATCC 29315
9 reactions and 8 genes.
The model file names no subsystems; reactions are grouped by the subsystem or pathway that their identifiers have in BiGG, VMH, KEGG or MetaCyc, so a group may be only a fragment of its pathway.

- H2O + NAD + L-Lactaldehyde <=> NADH + 2 H+ + L-Lactate in the cytosol. (S)-lactaldehyde:NAD+ oxidoreductase (EC 1.2.1.-, 1.2.1.21, 1.2.1.22), encoded by NELON_RS11080.
- 2 Cytochrome c3+ + L-Lactate <=> Pyruvate + 2 H+ + 2 Cytochrome c2+ in the cytosol. (S)-Lactate:ferricytochrome-c 2-oxidoreductase (EC 1.1.2.3), encoded by NELON_RS05730.
- 2 Cytochrome c3+ + D-Lactate <=> Pyruvate + 2 H+ + 2 Cytochrome c2+ in the cytosol. (R)-Lactate:ferricytochrome-c 2-oxidoreductase (EC 1.1.2.4), encoded by NELON_RS04300.
- H2O + ATP + Pyruvate => Phosphate + AMP + Phosphoenolpyruvate + 3 H+ in the cytosol. ATP:pyruvate,water phosphotransferase (EC 2.7.9.2), encoded by NELON_RS07225.
- NAD + D-Lactate <=> NADH + Pyruvate + H+ in the cytosol. (R)-Lactate:NAD+ oxidoreductase (EC 1.1.1.28), encoded by NELON_RS04300.
- H2O + (R)-S-Lactoylglutathione => GSH + H+ + D-Lactate in the cytosol. (R)-S-Lactoylglutathione hydrolase (EC 3.1.2.6), encoded by NELON_RS05170.
- (R)-S-Lactoylglutathione <=> GSH + 2-Oxopropanal in the cytosol. (R)-S-Lactoylglutathione methylglyoxal-lyase (isomerizing) (EC 4.4.1.5), encoded by NELON_RS05850.
- H2O + Acetyl-CoA + Glyoxalate => CoA + H+ + L-Malate in the cytosol. acetyl-CoA:glyoxylate C-acetyltransferase (thioester-hydrolysing, carboxymethyl-forming) (EC 2.3.3.9, 4.1.3.2), encoded by NELON_RS07800.
- NADP + L-Malate => NADPH + CO2 + Pyruvate in the cytosol. (S)-Malate:NADP+ oxidoreductase(oxaloacetate-decarboxylating) (EC 1.1.1.40), encoded by NELON_RS06795.

Genes: NELON_RS04300, NELON_RS07225, NELON_RS05730, NELON_RS11080, NELON_RS06795, NELON_RS05170, NELON_RS07800, NELON_RS05850